allOutput (diCenzo-GC/S_meliloti_pSymA_swapping): Reactions with no subsystem (part 3 of 4)
Organism: an organism or community that the file does not name
453 reactions and 370 genes.

200. S-adenosyl-L-methionine:cobalt-factor-II C20-methyltransferase, EC 2.1.1.151
   S-Adenosyl-L-methionine + Cobalt-precorrin 2 <-> H+ + S-Adenosyl-homocysteine + Cobalt-precorrin 3  (cytosol)
   Genes: Annotated_BL225C.CDS.9884

201. glycerol-3-phosphate acyltransferase (C18:1), EC 2.3.1.15
   Octadecenoyl-ACP + Glycerol-3-phosphate -> ACP + 1-octadec-11-enoyl-sn-glycerol 3-phosphate  (cytosol)
   Genes: Annotated_BL225C.CDS.1000 and Annotated_BL225C.CDS.7988

202. Lysophospholipase L1 (2-acylglycerophosphotidate, n-C18:1) (periplasm), EC 3.1.1.5
   H2O + 1-octadec-11-enoyl-sn-glycerol 3-phosphate <-> H+ + octadecenoate + Glycerol-3-phosphate  (cytosol)
   Genes: Annotated_BL225C.CDS.9786 or Annotated_BL225C.CDS.9158

203. glycerol-3-phosphate acyltransferase (C12:0), EC 2.3.1.15
   Glycerol-3-phosphate + Dodecanoyl-ACP -> ACP + 1-dodecanoyl-sn-glycerol 3-phosphate  (cytosol)
   Genes: Annotated_BL225C.CDS.1000 and Annotated_BL225C.CDS.7988

204. 1-tetradecanoyl-sn-glycerol 3-phosphate O-acyltransferase (n-C12:0), EC 2.3.1.51
   Dodecanoyl-ACP + 1-dodecanoyl-sn-glycerol 3-phosphate -> ACP + 1,2-didodecanoyl-sn-glycerol 3-phosphate  (cytosol)
   Genes: Annotated_BL225C.CDS.7271 or Annotated_BL225C.CDS.7185

205. Lysophospholipase L1 (2-acylglycerophosphotidate, n-C12:0) (periplasm), EC 3.1.1.5
   H2O + 1-dodecanoyl-sn-glycerol 3-phosphate <-> H+ + Glycerol-3-phosphate + ddca  (cytosol)
   Genes: Annotated_BL225C.CDS.9786 or Annotated_BL225C.CDS.9158

206. glycerol-3-phosphate acyltransferase (C14:0), EC 2.3.1.15
   Myristoyl-ACP + Glycerol-3-phosphate -> ACP + 1-tetradecanoyl-sn-glycerol 3-phosphate  (cytosol)
   Genes: Annotated_BL225C.CDS.1000 and Annotated_BL225C.CDS.7988

207. Lysophospholipase L1 (2-acylglycerophosphotidate, n-C14:0) (periplasm), EC 3.1.1.5
   H2O + 1-tetradecanoyl-sn-glycerol 3-phosphate <-> H+ + Myristic acid + Glycerol-3-phosphate  (cytosol)
   Genes: Annotated_BL225C.CDS.9786 or Annotated_BL225C.CDS.9158

208. glycerol-3-phosphate acyltransferase (C14:1), EC 2.3.1.15
   Tetradecenoyl-ACP + Glycerol-3-phosphate -> ACP + 1-tetradec-7-enoyl-sn-glycerol 3-phosphate  (cytosol)
   Genes: Annotated_BL225C.CDS.1000 and Annotated_BL225C.CDS.7988

209. 1-tetradec-7-enoyl-sn-glycerol 3-phosphate O-acyltransferase (n-C14:1), EC 2.3.1.51
   Tetradecenoyl-ACP + 1-tetradec-7-enoyl-sn-glycerol 3-phosphate -> ACP + 1,2-ditetradec-7-enoyl-sn-glycerol 3-phosphate  (cytosol)
   Genes: Annotated_BL225C.CDS.7271 or Annotated_BL225C.CDS.7185

210. diacylglycerol kinase (n-C14:1), EC 2.7.1.107
   ATP + 1,2-Diacyl-sn-glycerol ditetradec-7-enoyl <-> ADP + 1,2-ditetradec-7-enoyl-sn-glycerol 3-phosphate  (cytosol)
   Genes: Annotated_BL225C.CDS.8767

211. CDP-diacylglycerol synthetase (n-C14:1), EC 2.7.7.41
   1,2-ditetradec-7-enoyl-sn-glycerol 3-phosphate + CTP <-> PPi + CDP-1,2-ditetradec-7-enoylglycerol  (cytosol)
   Genes: Annotated_BL225C.CDS.7272 or Annotated_BL225C.CDS.8272

212. Phosphatidylglycerol synthase (n-C14:1), EC 2.7.8.5
   Glycerol-3-phosphate + CDP-1,2-ditetradec-7-enoylglycerol <-> CMP + Phosphatidylglycerophosphate ditetradec-7-enoyl  (cytosol)
   Genes: Annotated_BL225C.CDS.7270 or Annotated_BL225C.CDS.7936

213. phosphatidylglycerol phosphate phosphatase (n-C14:1), EC 3.1.3.27
   H2O + Phosphatidylglycerophosphate ditetradec-7-enoyl -> H+ + Phosphate + Phosphatidylglycerol ditetradec-7-enoyl  (cytosol)
   Genes: Annotated_BL225C.CDS.10213

214. Phosphatidylserine syntase (n-C14:1), EC 2.7.8.8
   L-Serine + CDP-1,2-ditetradec-7-enoylglycerol -> H+ + CMP + phosphatidylserine ditetradec-7-enoyl  (cytosol)
   Genes: Annotated_BL225C.CDS.7888 or (Annotated_BL225C.CDS.4598)

215. Phosphatidylserine decarboxylase (n-C14:1), EC 4.1.1.65
   2 H+ + phosphatidylserine ditetradec-7-enoyl <-> CO2 + phosphatidylethanolamine ditetradec-7-enoyl  (cytosol)
   Genes: Annotated_BL225C.CDS.7887

216. Lysophospholipase L1 (2-acylglycerophosphotidate, n-C14:1) (periplasm), EC 3.1.1.5
   H2O + 1-tetradec-7-enoyl-sn-glycerol 3-phosphate -> tetradecenoate + H+ + Glycerol-3-phosphate  (cytosol)
   Genes: Annotated_BL225C.CDS.9786 or Annotated_BL225C.CDS.9158

217. glycerol-3-phosphate acyltransferase (C16:0), EC 2.3.1.15
   Palmitoyl-ACP + Glycerol-3-phosphate -> ACP + 1-hexadecanoyl-sn-glycerol 3-phosphate  (cytosol)
   Genes: Annotated_BL225C.CDS.1000 and Annotated_BL225C.CDS.7988

218. 1-hexadecanoyl-sn-glycerol 3-phosphate O-acyltransferase (n-C16:0), EC 2.3.1.51
   Palmitoyl-ACP + 1-hexadecanoyl-sn-glycerol 3-phosphate -> ACP + 1,2-dihexadecanoyl-sn-glycerol 3-phosphate  (cytosol)
   Genes: Annotated_BL225C.CDS.7271 or Annotated_BL225C.CDS.7185

219. diacylglycerol kinase (n-C16:0), EC 2.7.1.107
   ATP + 1,2-Diacyl-sn-glycerol dihexadecanoyl <-> ADP + 1,2-dihexadecanoyl-sn-glycerol 3-phosphate  (cytosol)
   Genes: Annotated_BL225C.CDS.8767

220. CDP-diacylglycerol synthetase (n-C16:0), EC 2.7.7.41
   1,2-dihexadecanoyl-sn-glycerol 3-phosphate + CTP <-> PPi + CDP-1,2-dihexadecanoylglycerol  (cytosol)
   Genes: Annotated_BL225C.CDS.7272 or Annotated_BL225C.CDS.8272

221. Phosphatidylglycerol synthase (n-C16:0), EC 2.7.8.5
   Glycerol-3-phosphate + CDP-1,2-dihexadecanoylglycerol <-> CMP + Phosphatidylglycerophosphate dihexadecanoyl  (cytosol)
   Genes: Annotated_BL225C.CDS.7270 or Annotated_BL225C.CDS.7936

222. phosphatidylglycerol phosphate phosphatase (n-C16:0), EC 3.1.3.27
   H2O + Phosphatidylglycerophosphate dihexadecanoyl -> H+ + Phosphate + Phosphatidylglycerol dihexadecanoyl  (cytosol)
   Genes: Annotated_BL225C.CDS.10213

223. Phosphatidylserine syntase (n-C16:0), EC 2.7.8.8
   L-Serine + CDP-1,2-dihexadecanoylglycerol -> H+ + CMP + phosphatidylserine dihexadecanoyl  (cytosol)
   Genes: Annotated_BL225C.CDS.7888 or (Annotated_BL225C.CDS.4598)

224. Phosphatidylserine decarboxylase (n-C16:0), EC 4.1.1.65
   2 H+ + phosphatidylserine dihexadecanoyl <-> CO2 + phosphatidylethanolamine dihexadecanoyl  (cytosol)
   Genes: Annotated_BL225C.CDS.7887

225. Lysophospholipase L1 (2-acylglycerophosphotidate, n-C16:0) (periplasm), EC 3.1.1.5
   H2O + 1-hexadecanoyl-sn-glycerol 3-phosphate <-> H+ + Palmitate + Glycerol-3-phosphate  (cytosol)
   Genes: Annotated_BL225C.CDS.9786 or Annotated_BL225C.CDS.9158

226. glycerol-3-phosphate acyltransferase (C16:1), EC 2.3.1.15
   Glycerol-3-phosphate + Hexadecenoyl-ACP -> ACP + 1-hexadec-9-enoyl-sn-glycerol 3-phosphate  (cytosol)
   Genes: Annotated_BL225C.CDS.1000 and Annotated_BL225C.CDS.7988

227. 1-hexadec-7-enoyl-sn-glycerol 3-phosphate O-acyltransferase (n-C16:1), EC 2.3.1.51
   1-hexadec-9-enoyl-sn-glycerol 3-phosphate + Hexadecenoyl-ACP -> ACP + 1,2-dihexadec-9-enoyl-sn-glycerol 3-phosphate  (cytosol)
   Genes: Annotated_BL225C.CDS.7271 or Annotated_BL225C.CDS.7185

228. diacylglycerol kinase (n-C16:1), EC 2.7.1.107
   ATP + 1,2-Diacyl-sn-glycerol dihexadec-9-enoyl <-> ADP + 1,2-dihexadec-9-enoyl-sn-glycerol 3-phosphate  (cytosol)
   Genes: Annotated_BL225C.CDS.8767

229. CDP-diacylglycerol synthetase (n-C16:1), EC 2.7.7.41
   1,2-dihexadec-9-enoyl-sn-glycerol 3-phosphate + CTP <-> PPi + CDP-1,2-dihexadec-9-enoylglycerol  (cytosol)
   Genes: Annotated_BL225C.CDS.7272 or Annotated_BL225C.CDS.8272

230. Phosphatidylglycerol synthase (n-C16:1), EC 2.7.8.5
   Glycerol-3-phosphate + CDP-1,2-dihexadec-9-enoylglycerol <-> CMP + Phosphatidylglycerophosphate dihexadec-9-enoyl  (cytosol)
   Genes: Annotated_BL225C.CDS.7270 or Annotated_BL225C.CDS.7936

231. phosphatidylglycerol phosphate phosphatase (n-C16:1), EC 3.1.3.27
   H2O + Phosphatidylglycerophosphate dihexadec-9-enoyl -> H+ + Phosphate + Phosphatidylglycerol dihexadec-9-enoyl  (cytosol)
   Genes: Annotated_BL225C.CDS.10213

232. Phosphatidylserine syntase (n-C16:1), EC 2.7.8.8
   L-Serine + CDP-1,2-dihexadec-9-enoylglycerol -> H+ + CMP + phosphatidylserine dihexadec-9-enoyl  (cytosol)
   Genes: Annotated_BL225C.CDS.7888 or (Annotated_BL225C.CDS.4598)

233. Phosphatidylserine decarboxylase (n-C16:1), EC 4.1.1.65
   2 H+ + phosphatidylserine dihexadec-9-enoyl <-> CO2 + phosphatidylethanolamine dihexadec-9enoyl  (cytosol)
   Genes: Annotated_BL225C.CDS.7887

234. Lysophospholipase L1 (2-acylglycerophosphotidate, n-C16:1) (periplasm), EC 3.1.1.5
   H2O + 1-hexadec-9-enoyl-sn-glycerol 3-phosphate <-> H+ + Glycerol-3-phosphate + hexadecenoate  (cytosol)
   Genes: Annotated_BL225C.CDS.9786 or Annotated_BL225C.CDS.9158

235. glycerol-3-phosphate acyltransferase (C18:0), EC 2.3.1.15
   Octadecanoyl-ACP + Glycerol-3-phosphate -> ACP + 1-octadecanoyl-sn-glycerol 3-phosphate  (cytosol)
   Genes: Annotated_BL225C.CDS.1000 and Annotated_BL225C.CDS.7988

236. Lysophospholipase L1 (2-acylglycerophosphotidate, n-C18:0) (periplasm), EC 3.1.1.5
   H2O + 1-octadecanoyl-sn-glycerol 3-phosphate <-> H+ + Glycerol-3-phosphate + ocdca  (cytosol)
   Genes: Annotated_BL225C.CDS.9786 or Annotated_BL225C.CDS.9158

237. glycerol-3-phosphate dehydrogenase (menaquinone-8), EC 1.1.99.5
   Glycerol-3-phosphate + Menaquinone 8 -> Glycerone-phosphate + Menaquinol 8  (cytosol)
   Genes: Annotated_BL225C.CDS.9976

238. Lysophospholipase L2 (2-acylglycerophosphotidate, n-C12:0), EC 3.1.1.5
   H2O + 2-dodecanoyl-sn-glycerol 3-phosphate <-> H+ + Glycerol-3-phosphate + ddca  (cytosol)
   Genes: Annotated_BL225C.CDS.9786 or Annotated_BL225C.CDS.9158

239. Lysophospholipase L2 (2-acylglycerophosphotidate, n-C14:0), EC 3.1.1.5
   H2O + 2-tetradecanoyl-sn-glycerol 3-phosphate <-> H+ + Myristic acid + Glycerol-3-phosphate  (cytosol)
   Genes: Annotated_BL225C.CDS.9786 or Annotated_BL225C.CDS.9158

240. Lysophospholipase L2 (2-acylglycerophosphotidate, n-C16:0), EC 3.1.1.5
   H2O + 2-hexadecanoyl-sn-glycerol 3-phosphate <-> H+ + Palmitate + Glycerol-3-phosphate  (cytosol)
   Genes: Annotated_BL225C.CDS.9786 or Annotated_BL225C.CDS.9158

241. Lysophospholipase L2 (2-acylglycerophosphotidate, n-C16:1), EC 3.1.1.5
   H2O + 2-hexadec-9-enoyl-sn-glycerol 3-phosphate <-> H+ + Glycerol-3-phosphate + hexadecenoate  (cytosol)
   Genes: Annotated_BL225C.CDS.9786 or Annotated_BL225C.CDS.9158

242. Lysophospholipase L2 (2-acylglycerophosphotidate, n-C18:0), EC 3.1.1.5
   H2O + 2-octadecanoyl-sn-glycerol 3-phosphate <-> H+ + Glycerol-3-phosphate + ocdca  (cytosol)
   Genes: Annotated_BL225C.CDS.9786 or Annotated_BL225C.CDS.9158

243. Lysophospholipase L2 (2-acylglycerophosphotidate, n-C18:1), EC 3.1.1.5
   H2O + 2-octadec-11-enoyl-sn-glycerol 3-phosphate <-> H+ + octadecenoate + Glycerol-3-phosphate  (cytosol)
   Genes: Annotated_BL225C.CDS.9786 or Annotated_BL225C.CDS.9158

244. Phosphatidylglycerol synthase (n-C14:0), EC 2.7.8.5
   Glycerol-3-phosphate + CDP-1,2-ditetradecanoylglycerol <-> CMP + Phosphatidylglycerophosphate ditetradecanoyl  (cytosol)
   Genes: Annotated_BL225C.CDS.7270 or Annotated_BL225C.CDS.7936

245. phosphatidylglycerol phosphate phosphatase (n-C14:0), EC 3.1.3.27
   H2O + Phosphatidylglycerophosphate ditetradecanoyl -> H+ + Phosphate + Phosphatidylglycerol ditetradecanoyl  (cytosol)
   Genes: Annotated_BL225C.CDS.10213

246. palmitoyl-glycerol-3-phosphate O-acyltransferase, EC 2.3.1.15
   Glycerol-3-phosphate + Palmitoyl-CoA -> CoA + 1-hexadecanoyl-sn-glycerol 3-phosphate  (cytosol)
   Genes: Annotated_BL225C.CDS.1000 and Annotated_BL225C.CDS.7988

247. palmitoyl-1-acylglycerol-3-phosphate O-acyltransferase, EC 2.3.1.51
   Palmitoyl-CoA + 1-hexadecanoyl-sn-glycerol 3-phosphate -> CoA + 1,2-dihexadecanoyl-sn-glycerol 3-phosphate  (cytosol)
   Genes: Annotated_BL225C.CDS.7271 or Annotated_BL225C.CDS.7185

248. myristoyl-glycerol-3-phosphate O-acyltransferase, EC 2.3.1.15
   Glycerol-3-phosphate + Myristoyl-CoA -> CoA + 1-tetradecanoyl-sn-glycerol 3-phosphate  (cytosol)
   Genes: Annotated_BL225C.CDS.1000 and Annotated_BL225C.CDS.7988

249. myristoyl-1-acylglycerol-3-phosphate O-acyltransferase, EC 2.3.1.51
   Myristoyl-CoA + 1-tetradecanoyl-sn-glycerol 3-phosphate -> CoA + 1,2-ditetradecanoyl-sn-glycerol 3-phosphate  (cytosol)
   Genes: Annotated_BL225C.CDS.7271 or Annotated_BL225C.CDS.7185

250. CDP-diacylglycerol synthetase (n-C14:0), EC 2.7.7.41
   1,2-ditetradecanoyl-sn-glycerol 3-phosphate + CTP <-> PPi + CDP-1,2-ditetradecanoylglycerol  (cytosol)
   Genes: Annotated_BL225C.CDS.7272 or Annotated_BL225C.CDS.8272

251. Phosphatidylserine syntase (n-C14:0), EC 2.7.8.8
   L-Serine + CDP-1,2-ditetradecanoylglycerol -> H+ + CMP + phosphatidylserine ditetradecanoyl  (cytosol)
   Genes: Annotated_BL225C.CDS.7888 or (Annotated_BL225C.CDS.4598)

252. Phosphatidylserine decarboxylase (n-C14:0), EC 4.1.1.65
   2 H+ + phosphatidylserine ditetradecanoyl <-> CO2 + phosphatidylethanolamine ditetradecanoyl  (cytosol)
   Genes: Annotated_BL225C.CDS.7887

253. isotetradecanoyl-glycerol-3-phosphate O-acyltransferase, EC 2.3.1.15
   Glycerol-3-phosphate + fa1coa -> CoA + 1-isotetradecanoyl-sn-glycerol 3-phosphate  (cytosol)
   Genes: Annotated_BL225C.CDS.1000 and Annotated_BL225C.CDS.7988

254. isotetradecanoyl-1-acylglycerol-3-phosphate O-acyltransferase, EC 2.3.1.51
   fa1coa + 1-isotetradecanoyl-sn-glycerol 3-phosphate -> CoA + 1,2-diisotetradecanoyl-sn-glycerol 3-phosphate  (cytosol)
   Genes: Annotated_BL225C.CDS.7271 or Annotated_BL225C.CDS.7185

255. isotetradecanoyl-Diacylglycerol kinase, EC 2.7.1.107
   ATP + 1,2-Diisotetradecanoyl-sn-glycerol <-> ADP + 1,2-diisotetradecanoyl-sn-glycerol 3-phosphate  (cytosol)
   Genes: Annotated_BL225C.CDS.8767

256. isotetradecanoyl-phosphatidate cytidylyltransferase, EC 2.7.7.41
   1,2-diisotetradecanoyl-sn-glycerol 3-phosphate + CTP <-> PPi + CDP-1,2-diisotetradecanoylglycerol  (cytosol)
   Genes: Annotated_BL225C.CDS.7272 or Annotated_BL225C.CDS.8272

257. isotetradecanoyl-CDPdiacylglycerol-serine O-phosphatidyltransferase, EC 2.7.8.8
   L-Serine + CDP-1,2-diisotetradecanoylglycerol -> H+ + CMP + Diisotetradecanoylphosphatidylserine  (cytosol)
   Genes: Annotated_BL225C.CDS.7888 or (Annotated_BL225C.CDS.4598)

258. isotetradecanoyl-phosphatidylserine decarboxylase, EC 4.1.1.65
   2 H+ + Diisotetradecanoylphosphatidylserine <-> CO2 + Diisotetradecanoylphosphatidylethanolamine  (cytosol)
   Genes: Annotated_BL225C.CDS.7887

259. isotetradecanoyl-CDPdiacylglycerol:sn-glycerol-3-phosphate 3-phosphatidyltransferase, EC 2.7.8.5
   Glycerol-3-phosphate + CDP-1,2-diisotetradecanoylglycerol <-> CMP + Diisotetradecanoylphosphatidylglycerophosphate  (cytosol)
   Genes: Annotated_BL225C.CDS.7270 or Annotated_BL225C.CDS.7936

260. isotetradecanoyl-Phosphatidylglycerophosphate phosphohydrolase, EC 3.1.3.27
   H2O + Diisotetradecanoylphosphatidylglycerophosphate -> H+ + Phosphate + Diisotetradecanoylphosphatidylglycerol  (cytosol)
   Genes: Annotated_BL225C.CDS.10213

261. isopentadecanoyl-glycerol-3-phosphate O-acyltransferase, EC 2.3.1.15
   Glycerol-3-phosphate + fa3coa -> CoA + 1-isopentadecanoyl-sn-glycerol 3-phosphate  (cytosol)
   Genes: Annotated_BL225C.CDS.1000 and Annotated_BL225C.CDS.7988

262. isopentadecanoyl-1-acylglycerol-3-phosphate O-acyltransferase, EC 2.3.1.51
   fa3coa + 1-isopentadecanoyl-sn-glycerol 3-phosphate -> CoA + 1,2-diisopentadecanoyl-sn-glycerol 3-phosphate  (cytosol)
   Genes: Annotated_BL225C.CDS.7271 or Annotated_BL225C.CDS.7185

263. isopentadecanoyl-Diacylglycerol kinase, EC 2.7.1.107
   ATP + 1,2-Diisopentadecanoyl-sn-glycerol <-> ADP + 1,2-diisopentadecanoyl-sn-glycerol 3-phosphate  (cytosol)
   Genes: Annotated_BL225C.CDS.8767

264. isopentadecanoyl-phosphatidate cytidylyltransferase, EC 2.7.7.41
   1,2-diisopentadecanoyl-sn-glycerol 3-phosphate + CTP <-> PPi + CDP-1,2-diisopentadecanoylglycerol  (cytosol)
   Genes: Annotated_BL225C.CDS.7272 or Annotated_BL225C.CDS.8272

265. isopentadecanoyl-CDPdiacylglycerol-serine O-phosphatidyltransferase, EC 2.7.8.8
   L-Serine + CDP-1,2-diisopentadecanoylglycerol -> H+ + CMP + Diisopentadecanoylphosphatidylserine  (cytosol)
   Genes: Annotated_BL225C.CDS.7888 or (Annotated_BL225C.CDS.4598)

266. isopentadecanoyl-phosphatidylserine decarboxylase, EC 4.1.1.65
   2 H+ + Diisopentadecanoylphosphatidylserine <-> CO2 + Diisopentadecanoylphosphatidylethanolamine  (cytosol)
   Genes: Annotated_BL225C.CDS.7887

267. isopentadecanoyl-CDPdiacylglycerol:sn-glycerol-3-phosphate 3-phosphatidyltransferase, EC 2.7.8.5
   Glycerol-3-phosphate + CDP-1,2-diisopentadecanoylglycerol <-> CMP + Diisopentadecanoylphosphatidylglycerophosphate  (cytosol)
   Genes: Annotated_BL225C.CDS.7270 or Annotated_BL225C.CDS.7936

268. isopentadecanoyl-Phosphatidylglycerophosphate phosphohydrolase, EC 3.1.3.27
   H2O + Diisopentadecanoylphosphatidylglycerophosphate -> H+ + Phosphate + Diisopentadecanoylphosphatidylglycerol  (cytosol)
   Genes: Annotated_BL225C.CDS.10213

269. anteisopentadecanoyl-glycerol-3-phosphate O-acyltransferase, EC 2.3.1.15
   Glycerol-3-phosphate + fa4coa -> CoA + 1-anteisopentadecanoyl-sn-glycerol 3-phosphate  (cytosol)
   Genes: Annotated_BL225C.CDS.1000 and Annotated_BL225C.CDS.7988

270. anteisopentadecanoyl-1-acylglycerol-3-phosphate O-acyltransferase, EC 2.3.1.51
   fa4coa + 1-anteisopentadecanoyl-sn-glycerol 3-phosphate -> CoA + 1,2-dianteisopentadecanoyl-sn-glycerol 3-phosphate  (cytosol)
   Genes: Annotated_BL225C.CDS.7271 or Annotated_BL225C.CDS.7185

271. anteisopentadecanoyl-Diacylglycerol kinase, EC 2.7.1.107
   ATP + 1,2-Dianteisopentadecanoyl-sn-glycerol <-> ADP + 1,2-dianteisopentadecanoyl-sn-glycerol 3-phosphate  (cytosol)
   Genes: Annotated_BL225C.CDS.8767

272. anteisopentadecanoyl-phosphatidate cytidylyltransferase, EC 2.7.7.41
   1,2-dianteisopentadecanoyl-sn-glycerol 3-phosphate + CTP <-> PPi + CDP-1,2-dianteisopentadecanoylglycerol  (cytosol)
   Genes: Annotated_BL225C.CDS.7272 or Annotated_BL225C.CDS.8272

273. anteisopentadecanoyl-CDPdiacylglycerol-serine O-phosphatidyltransferase, EC 2.7.8.8
   L-Serine + CDP-1,2-dianteisopentadecanoylglycerol -> H+ + CMP + Dianteisopentadecanoylphosphatidylserine  (cytosol)
   Genes: Annotated_BL225C.CDS.7888 or (Annotated_BL225C.CDS.4598)

274. anteisopentadecanoyl-phosphatidylserine decarboxylase, EC 4.1.1.65
   2 H+ + Dianteisopentadecanoylphosphatidylserine <-> CO2 + Dianteisopentadecanoylphosphatidylethanolamine  (cytosol)
   Genes: Annotated_BL225C.CDS.7887

275. anteisopentadecanoyl-CDPdiacylglycerol:sn-glycerol-3-phosphate 3-phosphatidyltransferase, EC 2.7.8.5
   Glycerol-3-phosphate + CDP-1,2-dianteisopentadecanoylglycerol <-> CMP + Dianteisopentadecanoylphosphatidylglycerophosphate  (cytosol)
   Genes: Annotated_BL225C.CDS.7270 or Annotated_BL225C.CDS.7936

276. anteisopentadecanoyl-Phosphatidylglycerophosphate phosphohydrolase, EC 3.1.3.27
   H2O + Dianteisopentadecanoylphosphatidylglycerophosphate -> H+ + Phosphate + Dianteisopentadecanoylphosphatidylglycerol  (cytosol)
   Genes: Annotated_BL225C.CDS.10213

277. isohexadecanoyl-glycerol-3-phosphate O-acyltransferase, EC 2.3.1.15
   Glycerol-3-phosphate + fa6coa -> CoA + 1-isohexadecanoyl-sn-glycerol 3-phosphate  (cytosol)
   Genes: Annotated_BL225C.CDS.1000 and Annotated_BL225C.CDS.7988

278. isohexadecanoyl-1-acylglycerol-3-phosphate O-acyltransferase, EC 2.3.1.51
   fa6coa + 1-isohexadecanoyl-sn-glycerol 3-phosphate -> CoA + 1,2-diisohexadecanoyl-sn-glycerol 3-phosphate  (cytosol)
   Genes: Annotated_BL225C.CDS.7271 or Annotated_BL225C.CDS.7185

279. isohexadecanoyl-Diacylglycerol kinase, EC 2.7.1.107
   ATP + 1,2-Diisohexadecanoyl-sn-glycerol <-> ADP + 1,2-diisohexadecanoyl-sn-glycerol 3-phosphate  (cytosol)
   Genes: Annotated_BL225C.CDS.8767

280. isohexadecanoyl-phosphatidate cytidylyltransferase, EC 2.7.7.41
   1,2-diisohexadecanoyl-sn-glycerol 3-phosphate + CTP <-> PPi + CDP-1,2-diisohexadecanoylglycerol  (cytosol)
   Genes: Annotated_BL225C.CDS.7272 or Annotated_BL225C.CDS.8272

281. isohexadecanoyl-CDPdiacylglycerol-serine O-phosphatidyltransferase, EC 2.7.8.8
   L-Serine + CDP-1,2-diisohexadecanoylglycerol -> H+ + CMP + Diisohexadecanoylphosphatidylserine  (cytosol)
   Genes: Annotated_BL225C.CDS.7888 or (Annotated_BL225C.CDS.4598)

282. isohexadecanoyl-phosphatidylserine decarboxylase, EC 4.1.1.65
   2 H+ + Diisohexadecanoylphosphatidylserine <-> CO2 + Diisohexadecanoylphosphatidylethanolamine  (cytosol)
   Genes: Annotated_BL225C.CDS.7887

283. isohexadecanoyl-CDPdiacylglycerol:sn-glycerol-3-phosphate 3-phosphatidyltransferase, EC 2.7.8.5
   Glycerol-3-phosphate + CDP-1,2-diisohexadecanoylglycerol <-> CMP + Diisohexadecanoylphosphatidylglycerophosphate  (cytosol)
   Genes: Annotated_BL225C.CDS.7270 or Annotated_BL225C.CDS.7936

284. isohexadecanoyl-Phosphatidylglycerophosphate phosphohydrolase, EC 3.1.3.27
   H2O + Diisohexadecanoylphosphatidylglycerophosphate -> H+ + Phosphate + Diisohexadecanoylphosphatidylglycerol  (cytosol)
   Genes: Annotated_BL225C.CDS.10213

285. Lysophospholipase L1 (2-acylglycerophosphoethanolamine, n-C18:1) (periplasm), EC 3.1.1.5
   H2O + L-2-Lysophosphatidylethanolamine <-> H+ + octadecenoate + Glycerophosphoethanolamine  (cytosol)
   Genes: Annotated_BL225C.CDS.9786 or Annotated_BL225C.CDS.9158

286. Lysophospholipase L1 (2-acylglycerophosphoethanolamine, n-C12:0) (periplasm), EC 3.1.1.5
   H2O + 1-Acyl-sn-glycero-3-phosphoethanolamine dodecanoyl <-> H+ + Glycerophosphoethanolamine + ddca  (cytosol)
   Genes: Annotated_BL225C.CDS.9786 or Annotated_BL225C.CDS.9158

287. Lysophospholipase L1 (2-acylglycerophosphoethanolamine, n-C14:0) (periplasm), EC 3.1.1.5
   H2O + 1-Acyl-sn-glycero-3-phosphoethanolamine tetradecanoyl <-> H+ + Myristic acid + Glycerophosphoethanolamine  (cytosol)
   Genes: Annotated_BL225C.CDS.9786 or Annotated_BL225C.CDS.9158

288. Lysophospholipase L1 (2-acylglycerophosphoethanolamine, n-C14:1) (periplasm), EC 3.1.1.5
   H2O + 1-Acyl-sn-glycero-3-phosphoethanolamine tetradec-7-enoyl <-> tetradecenoate + H+ + Glycerophosphoethanolamine  (cytosol)
   Genes: Annotated_BL225C.CDS.9786 or Annotated_BL225C.CDS.9158

289. Lysophospholipase L1 (2-acylglycerophosphoethanolamine, n-C16:0) (periplasm), EC 3.1.1.5
   H2O + 1-Acyl-sn-glycero-3-phosphoethanolamine hexadecanoyl <-> H+ + Palmitate + Glycerophosphoethanolamine  (cytosol)
   Genes: Annotated_BL225C.CDS.9786 or Annotated_BL225C.CDS.9158

290. Lysophospholipase L1 (2-acylglycerophosphoglycerol, n-C16:0) (periplasm), EC 3.1.1.5
   H2O + 1-Acyl-sn-glycero-3-phosphoglycerol hexadecanoyl <-> H+ + Palmitate + Glycerophosphoglycerol  (cytosol)
   Genes: Annotated_BL225C.CDS.9786 or Annotated_BL225C.CDS.9158

291. Lysophospholipase L2 (2-acylglycerophosphoethanolamine, n-C16:0), EC 3.1.1.5
   H2O + 2-Acyl-sn-glycero-3-phosphoethanolamine (n-C16:0) <-> H+ + Palmitate + Glycerophosphoethanolamine  (cytosol)
   Genes: Annotated_BL225C.CDS.9786 or Annotated_BL225C.CDS.9158

292. Lysophospholipase L2 (2-acylglycerophosphoglycerol, n-C16:0), EC 3.1.1.5
   H2O + 2-Acyl-sn-glycero-3-phosphoglycerol hexadecanoyl <-> H+ + Palmitate + Glycerophosphoglycerol  (cytosol)
   Genes: Annotated_BL225C.CDS.9786 or Annotated_BL225C.CDS.9158

293. Glycerophosphodiester phosphodiesterase (Glycerophosphoglycerol), EC 3.1.4.46
   H2O + Glycerophosphoglycerol -> Glycerol + Glycerol-3-phosphate  (cytosol)
   Genes: Annotated_BL225C.CDS.7954 or Annotated_BL225C.CDS.8264 or Annotated_BL225C.CDS.9926 or Annotated_BL225C.CDS.7843

294. Lysophospholipase L1 (2-acylglycerophosphoglycerol, n-C12:0) (periplasm), EC 3.1.1.5
   H2O + 1-Acyl-sn-glycero-3-phosphoglycerol dodecanoyl <-> H+ + Glycerophosphoglycerol + ddca  (cytosol)
   Genes: Annotated_BL225C.CDS.9786 or Annotated_BL225C.CDS.9158

295. Lysophospholipase L2 (2-acylglycerophosphoethanolamine, n-C12:0), EC 3.1.1.5
   H2O + 2-Acyl-sn-glycero-3-phosphoethanolamine dodecanoyl <-> H+ + Glycerophosphoethanolamine + ddca  (cytosol)
   Genes: Annotated_BL225C.CDS.9786 or Annotated_BL225C.CDS.9158

296. Lysophospholipase L1 (2-acylglycerophosphoethanolamine, n-C16:1) (periplasm), EC 3.1.1.5
   H2O + 1-Acyl-sn-glycero-3-phosphoethanolamine hexadec-9-enoyl <-> H+ + Glycerophosphoethanolamine + hexadecenoate  (cytosol)
   Genes: Annotated_BL225C.CDS.9786 or Annotated_BL225C.CDS.9158

297. Lysophospholipase L2 (2-acylglycerophosphoethanolamine, n-C14:0), EC 3.1.1.5
   H2O + 2-Acyl-sn-glycero-3-phosphoethanolamine tetradecanoyl <-> H+ + Myristic acid + Glycerophosphoethanolamine  (cytosol)
   Genes: Annotated_BL225C.CDS.9786 or Annotated_BL225C.CDS.9158

298. Lysophospholipase L2 (2-acylglycerophosphoethanolamine, n-C16:1), EC 3.1.1.5
   H2O + 2-Acyl-sn-glycero-3-phosphoethanolamine hexadec-9-enoyl <-> H+ + Glycerophosphoethanolamine + hexadecenoate  (cytosol)
   Genes: Annotated_BL225C.CDS.9786 or Annotated_BL225C.CDS.9158

299. Lysophospholipase L2 (2-acylglycerophosphoethanolamine, n-C18:0), EC 3.1.1.5
   H2O + 2-Acyl-sn-glycero-3-phosphoethanolamine (n-C18:0) <-> H+ + Glycerophosphoethanolamine + ocdca  (cytosol)
   Genes: Annotated_BL225C.CDS.9786 or Annotated_BL225C.CDS.9158

300. Lysophospholipase L2 (2-acylglycerophosphoethanolamine, n-C18:1), EC 3.1.1.5
   H2O + 2-Acyl-sn-glycero-3-phosphoethanolamine octadec-11-enoyl <-> H+ + octadecenoate + Glycerophosphoethanolamine  (cytosol)
   Genes: Annotated_BL225C.CDS.9786 or Annotated_BL225C.CDS.9158

301. Lysophospholipase L1 (2-acylglycerophosphoglycerol, n-C18:1) (periplasm), EC 3.1.1.5
   H2O + 1-Acyl-sn-glycero-3-phosphoglycerol octadec-11-enoyl <-> H+ + octadecenoate + Glycerophosphoglycerol  (cytosol)
   Genes: Annotated_BL225C.CDS.9786 or Annotated_BL225C.CDS.9158

302. Lysophospholipase L1 (2-acylglycerophosphoglycerol, n-C14:0) (periplasm), EC 3.1.1.5
   H2O + 1-Acyl-sn-glycero-3-phosphoglycerol tetradecanoyl <-> H+ + Myristic acid + Glycerophosphoglycerol  (cytosol)
   Genes: Annotated_BL225C.CDS.9786 or Annotated_BL225C.CDS.9158

303. Lysophospholipase L1 (2-acylglycerophosphoglycerol, n-C14:1) (periplasm), EC 3.1.1.5
   H2O + 1-Acyl-sn-glycero-3-phosphoglycerol tetradec-7-enoyl <-> tetradecenoate + H+ + Glycerophosphoglycerol  (cytosol)
   Genes: Annotated_BL225C.CDS.9786 or Annotated_BL225C.CDS.9158

304. Lysophospholipase L1 (2-acylglycerophosphoglycerol, n-C16:1) (periplasm), EC 3.1.1.5
   H2O + 1-Acyl-sn-glycero-3-phosphoglycerol hexadec-9-enoyl <-> H+ + Glycerophosphoglycerol + hexadecenoate  (cytosol)
   Genes: Annotated_BL225C.CDS.9786 or Annotated_BL225C.CDS.9158

305. Lysophospholipase L1 (2-acylglycerophosphoglycerol, n-C18:0) (periplasm), EC 3.1.1.5
   H2O + 1-Acyl-sn-glycero-3-phosphoglycerol octadecanoyl <-> H+ + Glycerophosphoglycerol + ocdca  (cytosol)
   Genes: Annotated_BL225C.CDS.9786 or Annotated_BL225C.CDS.9158

306. Lysophospholipase L2 (2-acylglycerophosphoglycerol, n-C18:0), EC 3.1.1.5
   H2O + 2-Acyl-sn-glycero-3-phosphoglycerol octadecanoyl <-> H+ + Glycerophosphoglycerol + ocdca  (cytosol)
   Genes: Annotated_BL225C.CDS.9786 or Annotated_BL225C.CDS.9158

307. Lysophospholipase L2 (2-acylglycerophosphoglycerol, n-C12:0), EC 3.1.1.5
   H2O + 2-Acyl-sn-glycero-3-phosphoglycerol dodecanoyl <-> H+ + Glycerophosphoglycerol + ddca  (cytosol)
   Genes: Annotated_BL225C.CDS.9786 or Annotated_BL225C.CDS.9158

308. Lysophospholipase L2 (2-acylglycerophosphoglycerol, n-C14:0), EC 3.1.1.5
   H2O + 2-Acyl-sn-glycero-3-phosphoglycerol tetradecanoyl <-> H+ + Myristic acid + Glycerophosphoglycerol  (cytosol)
   Genes: Annotated_BL225C.CDS.9786 or Annotated_BL225C.CDS.9158

309. Lysophospholipase L2 (2-acylglycerophosphoglycerol, n-C16:1), EC 3.1.1.5
   H2O + 2-Acyl-sn-glycero-3-phosphoglycerol hexadec-9-enoyl <-> H+ + Glycerophosphoglycerol + hexadecenoate  (cytosol)
   Genes: Annotated_BL225C.CDS.9786 or Annotated_BL225C.CDS.9158

310. Lysophospholipase L2 (2-acylglycerophosphoglycerol, n-C18:1), EC 3.1.1.5
   H2O + 2-Acyl-sn-glycero-3-phosphoglycerol octadec-11-enoyl <-> H+ + octadecenoate + Glycerophosphoglycerol  (cytosol)
   Genes: Annotated_BL225C.CDS.9786 or Annotated_BL225C.CDS.9158

311. fatty-acid--CoA ligase (octadecenoate)
   CoA + H+ + ATP + octadecenoate -> PPi + AMP + Octadecenoyl-CoA  (cytosol)
   Genes: Annotated_BL225C.CDS.7927 or Annotated_BL225C.CDS.7267 or Annotated_BL225C.CDS.7644 or Annotated_BL225C.CDS.8576

312. fatty-acid--CoA ligase (hexadecenoate), peroxisomal
   CoA + H+ + ATP + hexadecenoate -> PPi + AMP + Hexadecenoyl-CoA  (cytosol)
   Genes: Annotated_BL225C.CDS.7927 or Annotated_BL225C.CDS.7267 or Annotated_BL225C.CDS.7644 or Annotated_BL225C.CDS.8576

313. stearoyl-1-acylglycerol-3-phosphate O-acyltransferase, EC 2.3.1.51
   1-octadecanoyl-sn-glycerol 3-phosphate + strcoa -> CoA + 1,2-dioctadecanoyl-sn-glycerol 3-phosphate  (cytosol)
   Genes: Annotated_BL225C.CDS.7271 or Annotated_BL225C.CDS.7185

314. 3-oxoacyl-[acyl-carrier-protein] reductase (n-C16:1), EC 1.1.1.100
   NADPH + H+ + 3-oxo-cis-palm-9-eoyl-[acyl-carrier protein] <-> NADP + (R)-3-hydroxy-cis-palm-9-eoyl-[acyl-carrier protein]  (cytosol)
   Genes: Annotated_BL225C.CDS.11561

315. 3-hydroxyacyl-[acyl-carrier-protein] dehydratase (n-C16:1)
   (R)-3-hydroxy-cis-palm-9-eoyl-[acyl-carrier protein] <-> H2O + cpdNFIM1  (cytosol)
   Genes: Annotated_BL225C.CDS.11561

316. LPS heptose kinase I (LPS core synthesis)
   ATP + heptosyl-heptosyl-kdo2-lipidA -> ADP + phospho-heptosyl-heptosyl-kdo2-lipidA  (cytosol)
   Genes: unknown gene

317. heptosyltransferase III (LPS core synthesis)
   ADP-L-glycero-D-manno-heptose + phospho-heptosyl-heptosyl-kdo2-lipidA -> ADP + heptosyl-phospho-heptosyl-heptosyl-kdo2-lipidA  (cytosol)
   Genes: unknown gene

318. LPS heptose kinase II (LPS core synthesis)
   ATP + heptosyl-phospho-heptosyl-heptosyl-kdo2-lipidA -> ADP + phospho-heptosyl-phospho-heptosyl-heptosyl-kdo2-lipidA  (cytosol)
   Genes: unknown gene

319. 3-deoxy-D-manno-octulosonic acid transferase III (LPS core biosynthesis)
   CMP-KDO + phospho-heptosyl-phospho-heptosyl-heptosyl-kdo2-lipidA -> CMP + kdo-phospho-heptosyl-phospho-heptosyl-heptosyl-kdo2-lipidA  (cytosol)
   Genes: unknown gene

320. rhamnosyltransferase I (LPS core biosynthesis)
   kdo-phospho-heptosyl-phospho-heptosyl-heptosyl-kdo2-lipidA + dTDP-rhamnose -> inner core oligosaccharide lipid A + dTDP  (cytosol)
   Genes: unknown gene

321. NAD kinase (dTTP), EC 2.7.1.23
   NAD + TTP <-> NADP + dTDP  (cytosol)
   Genes: Annotated_BL225C.CDS.8098

322. glucosyltransferase I (LPS core synthesis)
   UDP-glucose + inner core oligosaccharide lipid A -> UDP + glucosyl-inner core oligosaccharide lipid A  (cytosol)
   Genes: Annotated_BL225C.CDS.8377 or Annotated_BL225C.CDS.8378 or Annotated_BL225C.CDS.8379

323. galactosyltransferase I (LPS core synthesis)
   UDP-glucose + glucosyl-inner core oligosaccharide lipid A -> UDP + galactosyl-glucosyl-inner core oligosaccharide lipid A  (cytosol)
   Genes: unknown gene

324. glucosyltransferase II (LPS core synthesis)
   UDP-glucose + galactosyl-glucosyl-inner core oligosaccharide lipid A -> UDP + glucosyl-galactosyl-glucosyl-inner core oligosaccharide lipid A  (cytosol)
   Genes: Annotated_BL225C.CDS.8377 or Annotated_BL225C.CDS.8378 or Annotated_BL225C.CDS.8379